# Cardiolipin Biosynthesis CL(18:2(9Z,12Z)/22:5(7Z,10Z,13Z,16Z,19Z)/20:2(11Z,14Z)/20:3(11Z,14Z,17Z)) (SMP0659303)

Organism: Rattus norvegicus
Category: Metabolite Pathway / Metabolic

## Summary
Cardiolipin (CL) is an important component of the inner mitochondrial membrane where it constitutes about 20% of the total lipid composition. It is essential for the optimal function of numerous enzymes that are involved in mitochondrial energy metabolism (Wikipedia). Cardiolipin biosynthesis occurs mainly in the mitochondria, but there also exists an alternative synthesis route for CDP-diacylglycerol that takes place in the endoplasmic reticulum. This second route may supplement this pathway. All membrane-localized enzymes are coloured dark green in the image. First, dihydroxyacetone phosphate (or glycerone phosphate) from glycolysis is used by the cytosolic enzyme glycerol-3-phosphate dehydrogenase [NAD(+)] to synthesize sn-glycerol 3-phosphate. Second, the mitochondrial outer membrane enzyme glycerol-3-phosphate acyltransferase esterifies an acyl-group to the sn-1 position of sn-glycerol 3-phosphate to form 1-acyl-sn-glycerol 3-phosphate (lysophosphatidic acid or LPA). Third, the enzyme 1-acyl-sn-glycerol-3-phosphate acyltransferase converts LPA into phosphatidic acid (PA or 1,2-diacyl-sn-glycerol 3-phosphate) by esterifying an acyl-group to the sn-2 position of the glycerol backbone. PA is then transferred to the inner mitochondrial membrane to continue cardiolipin synthesis. Fourth, magnesium-dependent phosphatidate cytidylyltransferase catalyzes the conversion of PA into CDP-diacylglycerol. Fifth, CDP-diacylglycerol--glycerol-3-phosphate 3-phosphatidyltransferase synthesizes phosphatidylglycerophosphate (PGP). Sixth, phosphatidylglycerophosphatase and protein-tyrosine phosphatase dephosphorylates PGP to form phosphatidylglycerol (PG). Last, cardiolipin synthase catalyzes the synthesis of cardiolipin by transferring a phosphatidyl group from a second CDP-diacylglycerol to PG. It requires a divalent metal cation cofactor.

## References
PMID 15057822, PMID 22673903, PMID 15489334, PMID 15632090